Organism: Escherichia coli K-12 MG1655
Source: ECMDB

## Reactions of these enzymes among the pathway's metabolites
1. Dihydroxyacetone phosphate + Hydrogen Ion + NADPH => NADP + Glycerol 3-phosphate; enzyme: Glycerol-3-phosphate dehydrogenase [NAD(P)+] (gpsA)
2. DG(18:1(11Z)/12:0/0:0) + Cytidine triphosphate + Hydrogen Ion => CDP-DG(18:1(11Z)/12:0) + Pyrophosphate; enzyme: Phosphatidate cytidylyltransferase (cdsA)
3. CDP-DG(18:1(11Z)/12:0) + L-Serine => PS(18:1(11Z)/12:0) + Cytidine monophosphate + Hydrogen Ion; enzyme: CDP-diacylglycerol--serine O-phosphatidyltransferase (pssA)
4. PS(18:1(11Z)/12:0) + Hydrogen Ion => PE(18:1(11Z)/12:0) + Carbon dioxide; enzyme: Phosphatidylserine decarboxylase proenzyme (psd)
5. PE(18:1(11Z)/12:0) + PG(12:0/12:0) => Ethanolamine + CL(18:1(11Z)/12:0/12:0/12:0); enzyme: Cardiolipin synthase C (clsC)

## Proteins
1-acyl-sn-glycerol-3-phosphate acyltransferase (plsC, b3018, P26647); Acyl carrier protein (acpP, b1094, P0A6A8); CDP-diacylglycerol--serine O-phosphatidyltransferase (pssA, b2585, P23830); Cardiolipin synthase C (clsC, b1046, P75919); Glycerol-3-phosphate acyltransferase (plsB, b4041, P0A7A7); Glycerol-3-phosphate dehydrogenase [NAD(P)+] (gpsA, b3608, P0A6S7); Phosphatidate cytidylyltransferase (cdsA, b0175, P0ABG1); Phosphatidylserine decarboxylase proenzyme (psd, b4160, P0A8K1)

## Metabolites
CDP-DG(18:1(11Z)/12:0); CL(18:1(11Z)/12:0/12:0/12:0); Carbon dioxide; Coenzyme A; Cytidine monophosphate; Cytidine triphosphate; DG(18:1(11Z)/12:0/0:0); DG(19:1(9Z)/18:1(9Z)/0:0); Dihydroxyacetone phosphate; Ethanolamine; Glycerol 3-phosphate; Hydrogen ion; L-Serine; LPA(18:1(9Z)/0:0); NADP; NADPH; Octadecenoyl-CoA (N-C18:1CoA); PE(18:1(11Z)/12:0); PG(12:0/12:0); PS(18:1(11Z)/12:0); Pyrophosphate; Stearoyl-CoA

Pathway: phospholipid biosynthesis (CL(18:1(11Z)/12:0/12:0/12:0)) (PW001977)